rBioNetDB (TheMEMOLab/SalmonMicrobialGenomeAtlas_SMGA): Transport, extracellular (part 1 of 16)
Organism: an organism or community that the file does not name
3408 reactions.
The model file names no subsystems; reactions are grouped by the subsystem or pathway that their identifiers have in BiGG, VMH, KEGG or MetaCyc, so a group may be only a fragment of its pathway.

1. Transport of 11-Deoxycortisol, Extracellular
   H2O [cytosol] + 11docrtsl c [cytosol] + ATP C10H12N5O13P3 [cytosol] -> H+ [cytosol] + ADP C10H12N5O10P2 [cytosol] + Phosphate [cytosol] + 11docrtsl c [extracellular space]

2. Transport of 11-Deoxycorticosterone, Extracellular
   H2O [cytosol] + ATP C10H12N5O13P3 [cytosol] + 11-Deoxycorticosterone [cytosol] -> H+ [cytosol] + ADP C10H12N5O10P2 [cytosol] + Phosphate [cytosol] + 11-Deoxycorticosterone [extracellular space]

3. 12DGR180t
   1,2-Diacyl-sn-glycerol (dioctadecanoyl, n-C18:0) [extracellular space] <-> 1,2-Diacyl-sn-glycerol (dioctadecanoyl, n-C18:0) [cytosol]

4. 12DGR180ti
   1,2-Diacyl-sn-glycerol (dioctadecanoyl, n-C18:0) [extracellular space] -> 1,2-Diacyl-sn-glycerol (dioctadecanoyl, n-C18:0) [cytosol]

5. Transport of 12 Hydroxy Arachidonic Acid, Extracellular Space, Active Transport
   H2O [cytosol] + ATP C10H12N5O13P3 [cytosol] + 12 hydroxy arachidonic acid [cytosol] -> H+ [cytosol] + ADP C10H12N5O10P2 [cytosol] + Phosphate [cytosol] + 12 hydroxy arachidonic acid [extracellular space]

6. Assumed Passive Diffusion into Extracellular Space
   12ppd_R [cytosol] <-> 12ppd_R [extracellular space]

7. Transport of 13-Cis-Retinoate
   13-cis-retinoate [cytosol] <-> 13-cis-retinoate [extracellular space]

8. Facilitated Diffusion Through Uniport Octs Transporters into Extracellular Space
   1 3 Diaminopropane C3H12N2 [cytosol] <-> 1 3 Diaminopropane C3H12N2 [extracellular space]

9. 13PPDt
   1,3-Propanediol [extracellular space] <-> 1,3-Propanediol [cytosol]

10. 15DAPt
   1,5-Diaminopentane [cytosol] -> 1,5-Diaminopentane [extracellular space]

11. Lysine/Cadaverine antiporter
   1,5-Diaminopentane [cytosol] + H+ [extracellular space] + L-Lysine [extracellular space] <-> H+ [cytosol] + 1,5-Diaminopentane [extracellular space] + L-Lysine [cytosol]

12. Arginine/Lysine exchanger (Arg in)
   L-Lysine [cytosol] + L-Arginine [extracellular space] -> L-Arginine [cytosol] + L-Lysine [extracellular space]

13. Transport of Alanine by y+LAT1 or y+LAT2 with co-transporter of h in small intestine and kidney
   H+ [extracellular space] + L-Alanine [extracellular space] + L-Arginine [cytosol] -> H+ [cytosol] + L-Alanine [cytosol] + L-Arginine [extracellular space]

14. Hydrolysis of Alanylalanine
   H2O + D-Alanyl-D-alanine <-> 2 L-Alanine  (cytosol)

15. L-alanine/glutamine reversible exchange
   L-Glutamine [cytosol] + L-Alanine [extracellular space] <-> L-Alanine [cytosol] + L-Glutamine [extracellular space]

16. L-alanine/glycine reversible exchange
   L-Alanine [extracellular space] + Glycine [cytosol] <-> L-Alanine [cytosol] + Glycine [extracellular space]

17. Transport of Alanine via Pat4
   L-Alanine [extracellular space] <-> L-Alanine [cytosol]

18. L alanine reversible transport via proton symport
   H+ [extracellular space] + L-Alanine [extracellular space] <-> H+ [cytosol] + L-Alanine [cytosol]

19. ALAt4r
   Sodium [extracellular space] + L-Alanine [extracellular space] <-> Sodium [cytosol] + L-Alanine [cytosol]

20. Alanine transport (Na, H coupled)
   H+ [cytosol] + 2 Sodium [extracellular space] + L-Alanine [extracellular space] <-> 2 Sodium [cytosol] + H+ [extracellular space] + L-Alanine [cytosol]

21. L-alanine/L-asparagine Na-dependent exchange (Asn-L in)
   Sodium [extracellular space] + L-Alanine [cytosol] + L-Asparagine [extracellular space] -> Sodium [cytosol] + L-Alanine [extracellular space] + L-Asparagine [cytosol]

22. Exit of hydroxy-proline across the basolateral surface of enterocytes
   Sodium [extracellular space] + Trans 4 Hydroxy L proline C5H9NO3 [cytosol] + L-Alanine [extracellular space] -> Sodium [cytosol] + L-Alanine [cytosol] + Trans 4 Hydroxy L proline C5H9NO3 [extracellular space]

23. 4HPRO_LTt
   H+ [extracellular space] + Trans 4 Hydroxy L proline C5H9NO3 [extracellular space] <-> H+ [cytosol] + Trans 4 Hydroxy L proline C5H9NO3 [cytosol]

24. Transport of L-OH-Proline by the apical IMINO amino acid transporters in kidney and intestine
   2 Sodium [extracellular space] + Trans 4 Hydroxy L proline C5H9NO3 [extracellular space] + Chloride [extracellular space] -> 2 Sodium [cytosol] + Trans 4 Hydroxy L proline C5H9NO3 [cytosol] + Chloride [cytosol]

25. Transport of 3-Ureidopropionate
   2 Sodium [extracellular space] + Chloride [extracellular space] + N-Carbamoyl-beta-alanine [extracellular space] <-> 2 Sodium [cytosol] + Chloride [cytosol] + N-Carbamoyl-beta-alanine [cytosol]

26. Transport of 3-Ureidopropionate
   H+ [extracellular space] + N-Carbamoyl-beta-alanine [extracellular space] <-> H+ [cytosol] + N-Carbamoyl-beta-alanine [cytosol]

27. Transport of 3-Ureidopropionate
   N-Carbamoyl-beta-alanine [extracellular space] <-> N-Carbamoyl-beta-alanine [cytosol]

28. Betaine Transport by Bgt
   Sodium [extracellular space] + Chloride [extracellular space] + Glycine betaine [extracellular space] <-> Sodium [cytosol] + Chloride [cytosol] + Glycine betaine [cytosol]

29. 3-Methyl-Crotonyl-Glycine Transport, Extracellular
   3 Sodium [cytosol] + Chloride [cytosol] + 3-methylcrotonoylglycine [cytosol] <-> 3 Sodium [extracellular space] + Chloride [extracellular space] + 3-methylcrotonoylglycine [extracellular space]

30. Transport of L-Alanine into the intestinal cells by ATB0 transporter
   2 Sodium [extracellular space] + L-Alanine [extracellular space] + Chloride [extracellular space] -> 2 Sodium [cytosol] + L-Alanine [cytosol] + Chloride [cytosol]

31. L-alanine/L-cysteine Na-dependent exchange (Cys-L in)
   Sodium [extracellular space] + L-Alanine [cytosol] + L-Cysteine [extracellular space] -> Sodium [cytosol] + L-Alanine [extracellular space] + L-Cysteine [cytosol]

32. L-alanine/L-asparagine Na-dependent exchange (Ala-L in)
   Sodium [extracellular space] + L-Alanine [extracellular space] + L-Asparagine [cytosol] -> Sodium [cytosol] + L-Alanine [cytosol] + L-Asparagine [extracellular space]

33. Transport of L-Cystine into the cell in exchange for L-Alanine by b0,+AT transporter at the apical surfaces of the membranes of small intestine and renal cells.
   L-Alanine [cytosol] + Lcystin [extracellular space] -> L-Alanine [extracellular space] + Lcystin [cytosol]

34. Alanine Transport by B0At3
   Sodium [extracellular space] + L-Alanine [extracellular space] + Chloride [extracellular space] -> Sodium [cytosol] + L-Alanine [cytosol] + Chloride [cytosol]

35. L-alanine/L-glutamine Na-dependent exchange (Gln-L in)
   Sodium [extracellular space] + L-Alanine [cytosol] + L-Glutamine [extracellular space] -> Sodium [cytosol] + L-Glutamine [cytosol] + L-Alanine [extracellular space]

36. L-alanine/L-cysteine Na-dependent exchange (Ala-L in)
   Sodium [extracellular space] + L-Alanine [extracellular space] + L-Cysteine [cytosol] -> Sodium [cytosol] + L-Alanine [cytosol] + L-Cysteine [extracellular space]

37. Transport of L-Ornithine into the cell in exchange for L-Alanine by b0,+AT transporter at the apical surfaces of the membranes of small intestine and renal cells.
   L-Alanine [cytosol] + Ornithine [extracellular space] -> L-Alanine [extracellular space] + Ornithine [cytosol]

38. L-alanine/L-glutamine Na-dependent exchange (Ala-L in)
   Sodium [extracellular space] + L-Glutamine [cytosol] + L-Alanine [extracellular space] -> Sodium [cytosol] + L-Alanine [cytosol] + L-Glutamine [extracellular space]

39. Amino Acid-Polyamine-Organocation (APC) TCDB:2.A.3.8.1
   L-Alanine [extracellular space] + L-Serine [cytosol] <-> L-Alanine [cytosol] + L-Serine [extracellular space]

40. Amino Acid-Polyamine-Organocation (APC) TCDB:2.A.3.8.1
   L-Methionine [cytosol] + L-Alanine [extracellular space] <-> L-Alanine [cytosol] + L-Methionine [extracellular space]

41. Amino Acid-Polyamine-Organocation (APC) TCDB:2.A.3.8.1
   L-Alanine [extracellular space] + L-Tryptophan [cytosol] <-> L-Alanine [cytosol] + L-Tryptophan [extracellular space]

42. Amino Acid-Polyamine-Organocation (APC) TCDB:2.A.3.8.1
   L-Phenylalanine [cytosol] + L-Alanine [extracellular space] <-> L-Alanine [cytosol] + L-Phenylalanine [extracellular space]

43. Amino Acid-Polyamine-Organocation (APC) TCDB:2.A.3.8.1
   L-Tyrosine [cytosol] + L-Alanine [extracellular space] <-> L-Alanine [cytosol] + L-Tyrosine [extracellular space]

44. Amino Acid-Polyamine-Organocation (APC) TCDB:2.A.3.8.1
   L-Alanine [extracellular space] + L-Cysteine [cytosol] <-> L-Alanine [cytosol] + L-Cysteine [extracellular space]

45. Amino Acid-Polyamine-Organocation (APC) TCDB:2.A.3.8.1
   L-Leucine [cytosol] + L-Alanine [extracellular space] <-> L-Alanine [cytosol] + L-Leucine [extracellular space]

46. Amino Acid-Polyamine-Organocation (APC) TCDB:2.A.3.8.1
   L-Alanine [extracellular space] + L-Proline [cytosol] <-> L-Alanine [cytosol] + L-Proline [extracellular space]

47. Amino Acid-Polyamine-Organocation (APC) TCDB:2.A.3.8.1
   L-Alanine [extracellular space] + L-Asparagine [cytosol] <-> L-Alanine [cytosol] + L-Asparagine [extracellular space]

48. Amino Acid-Polyamine-Organocation (APC) TCDB:2.A.3.8.1
   L-Alanine [extracellular space] + L-Valine [cytosol] <-> L-Alanine [cytosol] + L-Valine [extracellular space]

49. Amino Acid-Polyamine-Organocation (APC) TCDB:2.A.3.8.1
   L-Alanine [extracellular space] + L-Threonine [cytosol] <-> L-Alanine [cytosol] + L-Threonine [extracellular space]

50. Amino Acid-Polyamine-Organocation (APC) TCDB:2.A.3.8.1
   L-Alanine [extracellular space] + L-Homoserine [cytosol] <-> L-Alanine [cytosol] + L-Homoserine [extracellular space]

51. Amino Acid-Polyamine-Organocation (APC) TCDB:2.A.3.8.1
   L-Alanine [extracellular space] + L-Isoleucine [cytosol] <-> L-Alanine [cytosol] + L-Isoleucine [extracellular space]

52. Y+LAT2 Utilized transport
   Sodium [extracellular space] + L-Alanine [cytosol] + Glycine [extracellular space] -> Sodium [cytosol] + L-Alanine [extracellular space] + Glycine [cytosol]

53. L-alanine/L-serine Na-dependent exchange (Ala-L in)
   Sodium [extracellular space] + L-Alanine [extracellular space] + L-Serine [cytosol] -> Sodium [cytosol] + L-Alanine [cytosol] + L-Serine [extracellular space]

54. Y+LAT2 Utilized transport
   Sodium [extracellular space] + L-Alanine [cytosol] + L-Methionine [extracellular space] -> Sodium [cytosol] + L-Methionine [cytosol] + L-Alanine [extracellular space]

55. ALAt2
   H+ [extracellular space] + L-Alanine [extracellular space] -> H+ [cytosol] + L-Alanine [cytosol]

56. Y+LAT2 Utilized transport
   Sodium [extracellular space] + L-Alanine [cytosol] + L-Tryptophan [extracellular space] -> Sodium [cytosol] + L-Alanine [extracellular space] + L-Tryptophan [cytosol]

57. Alanine-Sodium symporter
   Sodium [extracellular space] + L-Alanine [extracellular space] -> Sodium [cytosol] + L-Alanine [cytosol]

58. Y+LAT2 Utilized transport
   Sodium [extracellular space] + L-Alanine [cytosol] + L-Phenylalanine [extracellular space] -> Sodium [cytosol] + L-Phenylalanine [cytosol] + L-Alanine [extracellular space]

59. L-alanine/L-threonine Na-dependent exchange (Ala-L in)
   Sodium [extracellular space] + L-Alanine [extracellular space] + L-Threonine [cytosol] -> Sodium [cytosol] + L-Alanine [cytosol] + L-Threonine [extracellular space]

60. Y+LAT2 Utilized transport
   Sodium [extracellular space] + L-Alanine [cytosol] + L-Tyrosine [extracellular space] -> Sodium [cytosol] + L-Tyrosine [cytosol] + L-Alanine [extracellular space]

61. Y+LAT2 Utilized transport
   Sodium [extracellular space] + L-Alanine [extracellular space] + Glycine [cytosol] -> Sodium [cytosol] + L-Alanine [cytosol] + Glycine [extracellular space]

62. Y+LAT2 Utilized transport
   Sodium [extracellular space] + L-Alanine [cytosol] + L-Leucine [extracellular space] -> Sodium [cytosol] + L-Leucine [cytosol] + L-Alanine [extracellular space]

63. Y+LAT2 Utilized transport
   Sodium [extracellular space] + L-Methionine [cytosol] + L-Alanine [extracellular space] -> Sodium [cytosol] + L-Alanine [cytosol] + L-Methionine [extracellular space]

64. Y+LAT2 Utilized transport
   Sodium [extracellular space] + L-Alanine [cytosol] + L-Proline [extracellular space] -> Sodium [cytosol] + L-Alanine [extracellular space] + L-Proline [cytosol]

65. Y+LAT2 Utilized transport
   Sodium [extracellular space] + L-Alanine [extracellular space] + L-Tryptophan [cytosol] -> Sodium [cytosol] + L-Alanine [cytosol] + L-Tryptophan [extracellular space]

66. Y+LAT2 Utilized transport
   Sodium [extracellular space] + L-Alanine [cytosol] + L-Valine [extracellular space] -> Sodium [cytosol] + L-Alanine [extracellular space] + L-Valine [cytosol]

67. Y+LAT2 Utilized transport
   Sodium [extracellular space] + L-Phenylalanine [cytosol] + L-Alanine [extracellular space] -> Sodium [cytosol] + L-Alanine [cytosol] + L-Phenylalanine [extracellular space]

68. Y+LAT2 Utilized transport
   Sodium [extracellular space] + L-Alanine [cytosol] + L-Homoserine [extracellular space] -> Sodium [cytosol] + L-Alanine [extracellular space] + L-Homoserine [cytosol]

69. Y+LAT2 Utilized transport
   Sodium [extracellular space] + L-Tyrosine [cytosol] + L-Alanine [extracellular space] -> Sodium [cytosol] + L-Alanine [cytosol] + L-Tyrosine [extracellular space]

70. Y+LAT2 Utilized transport
   Sodium [extracellular space] + L-Alanine [cytosol] + L-Isoleucine [extracellular space] -> Sodium [cytosol] + L-Alanine [extracellular space] + L-Isoleucine [cytosol]

71. Y+LAT2 Utilized transport
   Sodium [extracellular space] + L-Leucine [cytosol] + L-Alanine [extracellular space] -> Sodium [cytosol] + L-Alanine [cytosol] + L-Leucine [extracellular space]

72. Amino Acid-Polyamine-Organocation (APC) TCDB:2.A.3.8.15
   L-Alanine [cytosol] + L-Lysine [extracellular space] -> L-Alanine [extracellular space] + L-Lysine [cytosol]

73. Y+LAT2 Utilized transport
   Sodium [extracellular space] + L-Alanine [extracellular space] + L-Proline [cytosol] -> Sodium [cytosol] + L-Alanine [cytosol] + L-Proline [extracellular space]

74. Amino Acid-Polyamine-Organocation (APC) TCDB:2.A.3.8.15
   L-Alanine [cytosol] + L-Arginine [extracellular space] -> L-Alanine [extracellular space] + L-Arginine [cytosol]

75. Y+LAT2 Utilized transport
   Sodium [extracellular space] + L-Alanine [extracellular space] + L-Valine [cytosol] -> Sodium [cytosol] + L-Alanine [cytosol] + L-Valine [extracellular space]

76. Amino Acid-Polyamine-Organocation (APC) TCDB:2.A.3.8.15
   L-Alanine [cytosol] + L-Histidine [extracellular space] -> L-Histidine [cytosol] + L-Alanine [extracellular space]

77. Y+LAT2 Utilized transport
   Sodium [extracellular space] + L-Alanine [extracellular space] + L-Homoserine [cytosol] -> Sodium [cytosol] + L-Alanine [cytosol] + L-Homoserine [extracellular space]

78. Amino Acid-Polyamine-Organocation (APC) TCDB:2.A.3.8.15
   L-Alanine [cytosol] + L-Citrulline [extracellular space] -> L-Alanine [extracellular space] + L-Citrulline [cytosol]

79. Y+LAT2 Utilized transport
   Sodium [extracellular space] + L-Alanine [extracellular space] + L-Isoleucine [cytosol] -> Sodium [cytosol] + L-Alanine [cytosol] + L-Isoleucine [extracellular space]

80. L-alanine/L-serine Na-dependent exchange (Ser-L in)
   Sodium [extracellular space] + L-Alanine [cytosol] + L-Serine [extracellular space] -> Sodium [cytosol] + L-Alanine [extracellular space] + L-Serine [cytosol]

81. Y+LAT2 Utilized transport
   Sodium [extracellular space] + L-Alanine [extracellular space] + L-Lysine [cytosol] -> Sodium [cytosol] + L-Alanine [cytosol] + L-Lysine [extracellular space]

82. L-alanine/L-threonine Na-dependent exchange (Thr-L in)
   Sodium [extracellular space] + L-Alanine [cytosol] + L-Threonine [extracellular space] -> Sodium [cytosol] + L-Alanine [extracellular space] + L-Threonine [cytosol]

83. Y+LAT2 Utilized transport
   Sodium [extracellular space] + L-Alanine [extracellular space] + L-Arginine [cytosol] -> Sodium [cytosol] + L-Alanine [cytosol] + L-Arginine [extracellular space]

84. Transport of L-Arginine into the intestinal cells by ATB0 transporter
   2 Sodium [extracellular space] + Chloride [extracellular space] + L-Arginine [extracellular space] -> 2 Sodium [cytosol] + Chloride [cytosol] + L-Arginine [cytosol]

85. L arganine reversible transport via proton symport
   H+ [extracellular space] + L-Arginine [extracellular space] <-> H+ [cytosol] + L-Arginine [cytosol]

86. ARGtiDF
   L-Arginine [extracellular space] <-> L-Arginine [cytosol]

87. Transport of Glutamine by y+LAT1 or y+LAT2 with co-transporter of h in small intestine and kidney
   H+ [extracellular space] + L-Glutamine [extracellular space] + L-Arginine [cytosol] -> H+ [cytosol] + L-Glutamine [cytosol] + L-Arginine [extracellular space]

88. Arginine Transport by B0At3
   Sodium [extracellular space] + Chloride [extracellular space] + L-Arginine [extracellular space] -> Sodium [cytosol] + Chloride [cytosol] + L-Arginine [cytosol]

89. Transport of L-Histidine by y+LAT1 or y+LAT2 transporters in small intestine and kidney
   Sodium [extracellular space] + L-Arginine [cytosol] + L-Histidine [extracellular space] -> Sodium [cytosol] + L-Histidine [cytosol] + L-Arginine [extracellular space]

90. Transport by Y+Lat-2 into Extracellular Space
   L-Arginine [extracellular space] + N1-Acetylspermidine [cytosol] -> L-Arginine [cytosol] + N1-Acetylspermidine [extracellular space]

91. Transport of Histidine by y+LAT1 or y+LAT2 with co-transporter of h in small intestine and kidney
   H+ [extracellular space] + L-Arginine [cytosol] + L-Histidine [extracellular space] -> H+ [cytosol] + L-Histidine [cytosol] + L-Arginine [extracellular space]

92. ARGt2
   H+ [extracellular space] + L-Arginine [extracellular space] -> H+ [cytosol] + L-Arginine [cytosol]

93. Transport of Leucine by y+LAT1 or y+LAT2 with co-transporter of h in small intestine and kidney
   H+ [extracellular space] + L-Leucine [extracellular space] + L-Arginine [cytosol] -> H+ [cytosol] + L-Leucine [cytosol] + L-Arginine [extracellular space]

94. L-arginine transport in via sodium symport
   Sodium [extracellular space] + L-Arginine [extracellular space] -> Sodium [cytosol] + L-Arginine [cytosol]

95. Transport of Methionine by y+LAT1 or y+LAT2 with co-transporter of h in small intestine and kidney
   H+ [extracellular space] + L-Arginine [cytosol] + L-Methionine [extracellular space] -> H+ [cytosol] + L-Methionine [cytosol] + L-Arginine [extracellular space]

96. Putrescine Export via Putrescine/Arginine Exchanger
   Putrescine [cytosol] + L-Arginine [extracellular space] -> L-Arginine [cytosol] + Putrescine [extracellular space]

97. Transport of Phenylalanine by y+LAT1 or y+LAT2 with co-transporter of h in small intestine and kidney
   H+ [extracellular space] + L-Phenylalanine [extracellular space] + L-Arginine [cytosol] -> H+ [cytosol] + L-Phenylalanine [cytosol] + L-Arginine [extracellular space]

98. r1667
   Ornithine [cytosol] + L-Arginine [extracellular space] <-> L-Arginine [cytosol] + Ornithine [extracellular space]

99. Y+LAT2 Utilized transport
   L-Histidine [cytosol] + L-Arginine [extracellular space] <-> L-Arginine [cytosol] + L-Histidine [extracellular space]

100. Y+LAT2 Utilized transport
   L-Arginine [extracellular space] + L-Citrulline [cytosol] <-> L-Arginine [cytosol] + L-Citrulline [extracellular space]

101. Y+LAT2 Utilized transport
   Sodium [extracellular space] + L-Arginine [cytosol] + Glycine [extracellular space] -> Sodium [cytosol] + Glycine [cytosol] + L-Arginine [extracellular space]

102. Amino Acid-Polyamine-Organocation (APC) TCDB:2.A.3.8.15
   Glycine [cytosol] + L-Arginine [extracellular space] -> L-Arginine [cytosol] + Glycine [extracellular space]

103. Y+LAT2 Utilized transport
   Sodium [extracellular space] + L-Glutamine [extracellular space] + L-Arginine [cytosol] -> Sodium [cytosol] + L-Glutamine [cytosol] + L-Arginine [extracellular space]

104. Amino Acid-Polyamine-Organocation (APC) TCDB:2.A.3.8.15
   L-Glutamine [cytosol] + L-Arginine [extracellular space] -> L-Glutamine [extracellular space] + L-Arginine [cytosol]

105. Y+LAT2 Utilized transport
   Sodium [extracellular space] + L-Arginine [cytosol] + L-Serine [extracellular space] -> Sodium [cytosol] + L-Serine [cytosol] + L-Arginine [extracellular space]

106. Amino Acid-Polyamine-Organocation (APC) TCDB:2.A.3.8.15
   L-Serine [cytosol] + L-Arginine [extracellular space] -> L-Arginine [cytosol] + L-Serine [extracellular space]

107. Y+LAT2 Utilized transport
   Sodium [extracellular space] + L-Arginine [cytosol] + L-Methionine [extracellular space] -> Sodium [cytosol] + L-Methionine [cytosol] + L-Arginine [extracellular space]

108. Amino Acid-Polyamine-Organocation (APC) TCDB:2.A.3.8.15
   L-Methionine [cytosol] + L-Arginine [extracellular space] -> L-Arginine [cytosol] + L-Methionine [extracellular space]

109. Y+LAT2 Utilized transport
   Sodium [extracellular space] + L-Arginine [cytosol] + L-Tryptophan [extracellular space] -> Sodium [cytosol] + L-Arginine [extracellular space] + L-Tryptophan [cytosol]

110. Amino Acid-Polyamine-Organocation (APC) TCDB:2.A.3.8.15
   L-Arginine [extracellular space] + L-Tryptophan [cytosol] -> L-Arginine [cytosol] + L-Tryptophan [extracellular space]

111. Y+LAT2 Utilized transport
   Sodium [extracellular space] + L-Phenylalanine [extracellular space] + L-Arginine [cytosol] -> Sodium [cytosol] + L-Phenylalanine [cytosol] + L-Arginine [extracellular space]

112. Amino Acid-Polyamine-Organocation (APC) TCDB:2.A.3.8.15
   L-Phenylalanine [cytosol] + L-Arginine [extracellular space] -> L-Phenylalanine [extracellular space] + L-Arginine [cytosol]

113. Y+LAT2 Utilized transport
   Sodium [extracellular space] + L-Arginine [cytosol] + L-Tyrosine [extracellular space] -> Sodium [cytosol] + L-Tyrosine [cytosol] + L-Arginine [extracellular space]

114. Amino Acid-Polyamine-Organocation (APC) TCDB:2.A.3.8.15
   L-Tyrosine [cytosol] + L-Arginine [extracellular space] -> L-Arginine [cytosol] + L-Tyrosine [extracellular space]

115. Y+LAT2 Utilized transport
   Sodium [extracellular space] + L-Arginine [cytosol] + L-Cysteine [extracellular space] -> Sodium [cytosol] + L-Cysteine [cytosol] + L-Arginine [extracellular space]

116. Amino Acid-Polyamine-Organocation (APC) TCDB:2.A.3.8.15
   L-Cysteine [cytosol] + L-Arginine [extracellular space] -> L-Arginine [cytosol] + L-Cysteine [extracellular space]

117. Y+LAT2 Utilized transport
   Sodium [extracellular space] + L-Leucine [extracellular space] + L-Arginine [cytosol] -> Sodium [cytosol] + L-Leucine [cytosol] + L-Arginine [extracellular space]

118. Amino Acid-Polyamine-Organocation (APC) TCDB:2.A.3.8.15
   L-Leucine [cytosol] + L-Arginine [extracellular space] -> L-Leucine [extracellular space] + L-Arginine [cytosol]

119. Y+LAT2 Utilized transport
   Sodium [extracellular space] + L-Arginine [cytosol] + L-Proline [extracellular space] -> Sodium [cytosol] + L-Arginine [extracellular space] + L-Proline [cytosol]

120. Amino Acid-Polyamine-Organocation (APC) TCDB:2.A.3.8.15
   L-Arginine [extracellular space] + L-Proline [cytosol] -> L-Arginine [cytosol] + L-Proline [extracellular space]

121. Y+LAT2 Utilized transport
   Sodium [extracellular space] + L-Arginine [cytosol] + L-Asparagine [extracellular space] -> Sodium [cytosol] + L-Asparagine [cytosol] + L-Arginine [extracellular space]

122. Amino Acid-Polyamine-Organocation (APC) TCDB:2.A.3.8.15
   L-Asparagine [cytosol] + L-Arginine [extracellular space] -> L-Arginine [cytosol] + L-Asparagine [extracellular space]

123. Y+LAT2 Utilized transport
   Sodium [extracellular space] + L-Arginine [cytosol] + L-Valine [extracellular space] -> Sodium [cytosol] + L-Valine [cytosol] + L-Arginine [extracellular space]

124. Amino Acid-Polyamine-Organocation (APC) TCDB:2.A.3.8.15
   L-Valine [cytosol] + L-Arginine [extracellular space] -> L-Arginine [cytosol] + L-Valine [extracellular space]

125. Y+LAT2 Utilized transport
   Sodium [extracellular space] + L-Arginine [cytosol] + L-Threonine [extracellular space] -> Sodium [cytosol] + L-Threonine [cytosol] + L-Arginine [extracellular space]

126. Amino Acid-Polyamine-Organocation (APC) TCDB:2.A.3.8.15
   L-Threonine [cytosol] + L-Arginine [extracellular space] -> L-Arginine [cytosol] + L-Threonine [extracellular space]

127. Y+LAT2 Utilized transport
   Sodium [extracellular space] + L-Arginine [cytosol] + L-Homoserine [extracellular space] -> Sodium [cytosol] + L-Arginine [extracellular space] + L-Homoserine [cytosol]

128. Amino Acid-Polyamine-Organocation (APC) TCDB:2.A.3.8.15
   L-Arginine [extracellular space] + L-Homoserine [cytosol] -> L-Arginine [cytosol] + L-Homoserine [extracellular space]

129. Y+LAT2 Utilized transport
   Sodium [extracellular space] + L-Arginine [cytosol] + L-Isoleucine [extracellular space] -> Sodium [cytosol] + L-Isoleucine [cytosol] + L-Arginine [extracellular space]

130. Amino Acid-Polyamine-Organocation (APC) TCDB:2.A.3.8.15
   L-Isoleucine [cytosol] + L-Arginine [extracellular space] -> L-Arginine [cytosol] + L-Isoleucine [extracellular space]

131. Transport of L-Isoleucine into the intestinal cells by ATB0 transporter
   2 Sodium [extracellular space] + Chloride [extracellular space] + L-Isoleucine [extracellular space] -> 2 Sodium [cytosol] + Chloride [cytosol] + L-Isoleucine [cytosol]

132. Isovalerylglycine Transport, Extracellular
   3 Sodium [cytosol] + Chloride [cytosol] + Isovalerylglycine [cytosol] <-> 3 Sodium [extracellular space] + Chloride [extracellular space] + Isovalerylglycine [extracellular space]

133. Transport of L-Asparagine into the intestinal cells by ATB0 transporter
   2 Sodium [extracellular space] + Chloride [extracellular space] + L-Asparagine [extracellular space] -> 2 Sodium [cytosol] + Chloride [cytosol] + L-Asparagine [cytosol]

134. Asparagine transport (Na, H coupled)
   H+ [cytosol] + 2 Sodium [extracellular space] + L-Asparagine [extracellular space] <-> 2 Sodium [cytosol] + H+ [extracellular space] + L-Asparagine [cytosol]

135. L-cysteine/L-asparagine Na-dependent exchange (Cys-L in)
   Sodium [extracellular space] + L-Asparagine [cytosol] + L-Cysteine [extracellular space] -> Sodium [cytosol] + L-Cysteine [cytosol] + L-Asparagine [extracellular space]

136. Asparagine Transport by B0At3
   Sodium [extracellular space] + Chloride [extracellular space] + L-Asparagine [extracellular space] -> Sodium [cytosol] + Chloride [cytosol] + L-Asparagine [cytosol]

137. L-glutamine/L-asparagine Na-dependent exchange (Gln-L in)
   Sodium [extracellular space] + L-Glutamine [extracellular space] + L-Asparagine [cytosol] -> Sodium [cytosol] + L-Glutamine [cytosol] + L-Asparagine [extracellular space]

138. L-cysteine/L-asparagine Na-dependent exchange (Asn-L in)
   Sodium [extracellular space] + L-Cysteine [cytosol] + L-Asparagine [extracellular space] -> Sodium [cytosol] + L-Asparagine [cytosol] + L-Cysteine [extracellular space]

139. Amino Acid-Polyamine-Organocation (APC) TCDB:2.A.3.8.1
   L-Asparagine [cytosol] + Glycine [extracellular space] <-> Glycine [cytosol] + L-Asparagine [extracellular space]

140. L-glutamine/L-asparagine Na-dependent exchange (Asn-L in)
   Sodium [extracellular space] + L-Glutamine [cytosol] + L-Asparagine [extracellular space] -> Sodium [cytosol] + L-Glutamine [extracellular space] + L-Asparagine [cytosol]

141. Amino Acid-Polyamine-Organocation (APC) TCDB:2.A.3.8.1
   L-Glutamine [extracellular space] + L-Asparagine [cytosol] <-> L-Glutamine [cytosol] + L-Asparagine [extracellular space]

142. Transport of L-Asparagine into the cell and efflux of L-Phenylalanine out of the cell by LAT2 on the basolateral surfaces of kidney and intestine and Amino Acid-Polyamine-Organocation (APC) TCDB:2.A.3.8.1
   L-Phenylalanine [cytosol] + L-Asparagine [extracellular space] -> L-Phenylalanine [extracellular space] + L-Asparagine [cytosol]

143. Amino Acid-Polyamine-Organocation (APC) TCDB:2.A.3.8.1
   L-Asparagine [cytosol] + L-Serine [extracellular space] <-> L-Serine [cytosol] + L-Asparagine [extracellular space]

144. L-serine/L-asparagine Na-dependent exchange (Asn-L in)
   Sodium [extracellular space] + L-Serine [cytosol] + L-Asparagine [extracellular space] -> Sodium [cytosol] + L-Asparagine [cytosol] + L-Serine [extracellular space]

145. Amino Acid-Polyamine-Organocation (APC) TCDB:2.A.3.8.1
   L-Asparagine [cytosol] + L-Methionine [extracellular space] <-> L-Methionine [cytosol] + L-Asparagine [extracellular space]

146. L-asparagine transport in via sodium symport
   Sodium [extracellular space] + L-Asparagine [extracellular space] -> Sodium [cytosol] + L-Asparagine [cytosol]

147. Amino Acid-Polyamine-Organocation (APC) TCDB:2.A.3.8.1
   L-Asparagine [cytosol] + L-Tryptophan [extracellular space] <-> L-Asparagine [extracellular space] + L-Tryptophan [cytosol]

148. L-threonine/L-asparagine Na-dependent exchange (Asn-L in)
   Sodium [extracellular space] + L-Asparagine [extracellular space] + L-Threonine [cytosol] -> Sodium [cytosol] + L-Asparagine [cytosol] + L-Threonine [extracellular space]

149. Amino Acid-Polyamine-Organocation (APC) TCDB:2.A.3.8.1
   L-Asparagine [cytosol] + L-Tyrosine [extracellular space] <-> L-Tyrosine [cytosol] + L-Asparagine [extracellular space]

150. Amino Acid-Polyamine-Organocation (APC) TCDB:2.A.3.8.1
   L-Asparagine [cytosol] + L-Cysteine [extracellular space] <-> L-Cysteine [cytosol] + L-Asparagine [extracellular space]

151. Amino Acid-Polyamine-Organocation (APC) TCDB:2.A.3.8.1
   L-Leucine [extracellular space] + L-Asparagine [cytosol] <-> L-Leucine [cytosol] + L-Asparagine [extracellular space]

152. Amino Acid-Polyamine-Organocation (APC) TCDB:2.A.3.8.1
   L-Asparagine [cytosol] + L-Proline [extracellular space] <-> L-Asparagine [extracellular space] + L-Proline [cytosol]

153. Amino Acid-Polyamine-Organocation (APC) TCDB:2.A.3.8.1
   L-Valine [cytosol] + L-Asparagine [extracellular space] <-> L-Asparagine [cytosol] + L-Valine [extracellular space]

154. Amino Acid-Polyamine-Organocation (APC) TCDB:2.A.3.8.1
   L-Asparagine [extracellular space] + L-Threonine [cytosol] <-> L-Asparagine [cytosol] + L-Threonine [extracellular space]

155. Amino Acid-Polyamine-Organocation (APC) TCDB:2.A.3.8.1
   L-Asparagine [extracellular space] + L-Homoserine [cytosol] <-> L-Asparagine [cytosol] + L-Homoserine [extracellular space]

156. Amino Acid-Polyamine-Organocation (APC) TCDB:2.A.3.8.1
   L-Asparagine [extracellular space] + L-Isoleucine [cytosol] <-> L-Asparagine [cytosol] + L-Isoleucine [extracellular space]

157. Y+LAT2 Utilized transport
   Sodium [extracellular space] + L-Asparagine [cytosol] + Glycine [extracellular space] -> Sodium [cytosol] + Glycine [cytosol] + L-Asparagine [extracellular space]

158. Y+LAT2 Utilized transport
   Sodium [extracellular space] + Glycine [cytosol] + L-Asparagine [extracellular space] -> Sodium [cytosol] + L-Asparagine [cytosol] + Glycine [extracellular space]

159. Y+LAT2 Utilized transport
   Sodium [extracellular space] + L-Asparagine [cytosol] + L-Methionine [extracellular space] -> Sodium [cytosol] + L-Methionine [cytosol] + L-Asparagine [extracellular space]

160. Y+LAT2 Utilized transport
   Sodium [extracellular space] + L-Methionine [cytosol] + L-Asparagine [extracellular space] -> Sodium [cytosol] + L-Asparagine [cytosol] + L-Methionine [extracellular space]

161. Y+LAT2 Utilized transport
   Sodium [extracellular space] + L-Asparagine [cytosol] + L-Tryptophan [extracellular space] -> Sodium [cytosol] + L-Asparagine [extracellular space] + L-Tryptophan [cytosol]

162. Y+LAT2 Utilized transport
   Sodium [extracellular space] + L-Asparagine [extracellular space] + L-Tryptophan [cytosol] -> Sodium [cytosol] + L-Asparagine [cytosol] + L-Tryptophan [extracellular space]

163. Y+LAT2 Utilized transport
   Sodium [extracellular space] + L-Phenylalanine [extracellular space] + L-Asparagine [cytosol] -> Sodium [cytosol] + L-Phenylalanine [cytosol] + L-Asparagine [extracellular space]

164. Y+LAT2 Utilized transport
   Sodium [extracellular space] + L-Phenylalanine [cytosol] + L-Asparagine [extracellular space] -> Sodium [cytosol] + L-Phenylalanine [extracellular space] + L-Asparagine [cytosol]

165. Y+LAT2 Utilized transport
   Sodium [extracellular space] + L-Asparagine [cytosol] + L-Tyrosine [extracellular space] -> Sodium [cytosol] + L-Tyrosine [cytosol] + L-Asparagine [extracellular space]

166. Y+LAT2 Utilized transport
   Sodium [extracellular space] + L-Tyrosine [cytosol] + L-Asparagine [extracellular space] -> Sodium [cytosol] + L-Asparagine [cytosol] + L-Tyrosine [extracellular space]

167. Y+LAT2 Utilized transport
   Sodium [extracellular space] + L-Leucine [extracellular space] + L-Asparagine [cytosol] -> Sodium [cytosol] + L-Leucine [cytosol] + L-Asparagine [extracellular space]

168. Y+LAT2 Utilized transport
   Sodium [extracellular space] + L-Leucine [cytosol] + L-Asparagine [extracellular space] -> Sodium [cytosol] + L-Leucine [extracellular space] + L-Asparagine [cytosol]

169. Y+LAT2 Utilized transport
   Sodium [extracellular space] + L-Asparagine [cytosol] + L-Proline [extracellular space] -> Sodium [cytosol] + L-Asparagine [extracellular space] + L-Proline [cytosol]

170. Y+LAT2 Utilized transport
   Sodium [extracellular space] + L-Asparagine [extracellular space] + L-Proline [cytosol] -> Sodium [cytosol] + L-Asparagine [cytosol] + L-Proline [extracellular space]

171. Y+LAT2 Utilized transport
   Sodium [extracellular space] + L-Asparagine [cytosol] + L-Valine [extracellular space] -> Sodium [cytosol] + L-Valine [cytosol] + L-Asparagine [extracellular space]

172. Y+LAT2 Utilized transport
   Sodium [extracellular space] + L-Valine [cytosol] + L-Asparagine [extracellular space] -> Sodium [cytosol] + L-Asparagine [cytosol] + L-Valine [extracellular space]

173. Y+LAT2 Utilized transport
   Sodium [extracellular space] + L-Asparagine [cytosol] + L-Homoserine [extracellular space] -> Sodium [cytosol] + L-Asparagine [extracellular space] + L-Homoserine [cytosol]

174. Y+LAT2 Utilized transport
   Sodium [extracellular space] + L-Asparagine [extracellular space] + L-Homoserine [cytosol] -> Sodium [cytosol] + L-Asparagine [cytosol] + L-Homoserine [extracellular space]

175. Y+LAT2 Utilized transport
   Sodium [extracellular space] + L-Asparagine [cytosol] + L-Isoleucine [extracellular space] -> Sodium [cytosol] + L-Asparagine [extracellular space] + L-Isoleucine [cytosol]

176. Y+LAT2 Utilized transport
   Sodium [extracellular space] + L-Asparagine [extracellular space] + L-Isoleucine [cytosol] -> Sodium [cytosol] + L-Asparagine [cytosol] + L-Isoleucine [extracellular space]

177. Amino Acid-Polyamine-Organocation (APC) TCDB:2.A.3.8.15
   L-Asparagine [cytosol] + L-Lysine [extracellular space] -> L-Lysine [cytosol] + L-Asparagine [extracellular space]

178. Y+LAT2 Utilized transport
   Sodium [extracellular space] + L-Lysine [cytosol] + L-Asparagine [extracellular space] -> Sodium [cytosol] + L-Asparagine [cytosol] + L-Lysine [extracellular space]

179. Amino Acid-Polyamine-Organocation (APC) TCDB:2.A.3.8.15
   L-Asparagine [cytosol] + Ornithine [extracellular space] -> Ornithine [cytosol] + L-Asparagine [extracellular space]

180. Y+LAT2 Utilized transport
   Sodium [extracellular space] + Ornithine [cytosol] + L-Asparagine [extracellular space] -> Sodium [cytosol] + L-Asparagine [cytosol] + Ornithine [extracellular space]

181. Amino Acid-Polyamine-Organocation (APC) TCDB:2.A.3.8.15
   L-Asparagine [cytosol] + L-Histidine [extracellular space] -> L-Histidine [cytosol] + L-Asparagine [extracellular space]

182. Y+LAT2 Utilized transport
   Sodium [extracellular space] + L-Histidine [cytosol] + L-Asparagine [extracellular space] -> Sodium [cytosol] + L-Asparagine [cytosol] + L-Histidine [extracellular space]

183. Amino Acid-Polyamine-Organocation (APC) TCDB:2.A.3.8.15
   L-Asparagine [cytosol] + L-Citrulline [extracellular space] -> L-Asparagine [extracellular space] + L-Citrulline [cytosol]

184. Y+LAT2 Utilized transport
   Sodium [extracellular space] + L-Asparagine [extracellular space] + L-Citrulline [cytosol] -> Sodium [cytosol] + L-Asparagine [cytosol] + L-Citrulline [extracellular space]

185. Major Facilitator(MFS) TCDB:2.A.1.44.1
   L-Asparagine [extracellular space] <-> L-Asparagine [cytosol]

186. L-serine/L-asparagine Na-dependent exchange (Ser-L in)
   Sodium [extracellular space] + L-Asparagine [cytosol] + L-Serine [extracellular space] -> Sodium [cytosol] + L-Serine [cytosol] + L-Asparagine [extracellular space]

187. L-serine/L-cysteine Na-dependent exchange (Cys-L in)
   Sodium [extracellular space] + L-Serine [cytosol] + L-Cysteine [extracellular space] -> Sodium [cytosol] + L-Cysteine [cytosol] + L-Serine [extracellular space]

188. L-cysteine/L-glutamine reversible exchanger
   L-Glutamine [cytosol] + L-Cysteine [extracellular space] <-> L-Glutamine [extracellular space] + L-Cysteine [cytosol]

189. L-cysteine/glycine exchanger
   L-Cysteine [cytosol] + Glycine [extracellular space] -> Glycine [cytosol] + L-Cysteine [extracellular space]

190. Transport of L-Cysteine into the intestinal cells by ATB0 transporter
   2 Sodium [extracellular space] + Chloride [extracellular space] + L-Cysteine [extracellular space] -> 2 Sodium [cytosol] + Chloride [cytosol] + L-Cysteine [cytosol]